Reactions with no subsystem in an organism or community that the file does not name (part 11 of 14)
Subsystem of gmx (ericamanga/SoybeanSeedModel), a genome-scale metabolic model of an organism or community that the file does not name. It holds 2619 reactions and 6079 genes.

1868. RXN-14997
   alpha;-D-ribose 5-phosphate <=> keto-D-ribose 5-phosphate  (cytosol)

1869. RXN-15346
   beta;-D-ribose 5-phosphate <=> keto-D-ribose 5-phosphate  (cytosol)

1870. RXN-15345
   alpha;-D-ribose 5-phosphate <=> beta;-D-ribose 5-phosphate  (cytosol)

1871. RNA_Processing_c
   0.4 H2O + 0.4 ATP => 0.4 H+ + 0.4 phosphate + 0.4 ADP + RNA-processing-cost_c  (cytosol)

1872. 3-dehydroquinate synthase II
   NAD + H2O + 2-amino-3,7-dideoxy-D-threo-hept-6-ulosonate => H+ + NADH + ammonium + 3-dehydroquinate  (cytosol)
   Genes: GLYMA.19G020800 or GLYMA.13G064100

1873. RXN-10060
   NADP+ + a (R)-3-hydroxycerotoyl-[acp] => H+ + NADPH + a 3-oxo-cerotoyl-[acp]  (cytosol)

1874. 3-hydroxycerotyl-[acp] dehydrase
   a (R)-3-hydroxycerotoyl-[acp] => H2O + a trans-hexacos-2-enoyl-[acp]  (cytosol)

1875. trans-hexacos-2-enoyl-[acp] reductase
   NAD + a cerotoyl-[acp] => H+ + NADH + a trans-hexacos-2-enoyl-[acp]  (cytosol)

1876. RXN-10068
   ATP + isopentenyl phosphate => ADP + DELTA3-ISOPENTENYL-PP_c  (cytosol)
   Genes: GLYMA.20G046800 or GLYMA.02G112200

1877. FPPSYN-RXN
   DELTA3-ISOPENTENYL-PP_c + geranyl diphosphate => (2E,6E)-farnesyl diphosphate + diphosphate  (cytosol)
   Genes: GLYMA.09G015600 or GLYMA.20G047100 or GLYMA.04G177500 or GLYMA.15G121400 or GLYMA.11G197200

1878. GPPSYN-RXN
   CPD-4211_c + DELTA3-ISOPENTENYL-PP_c => diphosphate + geranyl diphosphate  (cytosol)
   Genes: GLYMA.11G151600 or GLYMA.09G015600 or GLYMA.02G171800 or GLYMA.05G100400 or GLYMA.17G166000 or GLYMA.20G047100 or GLYMA.04G177500 or GLYMA.15G121400 or GLYMA.11G197200

1879. RXN-5109
   geranyl diphosphate => diphosphate + (E)-beta;-ocimene  (cytosol)
   Genes: GLYMA.12G102000 or GLYMA.06G302200

1880. RXN-5121
   geranyl diphosphate => diphosphate + tricyclene  (cytosol)
   Genes: GLYMA.12G102000 or GLYMA.06G302200

1881. RXN-8618
   H2O + geranyl diphosphate => diphosphate + geraniol  (cytosol)
   Genes: GLYMA.12G197400 or GLYMA.13G304500 or GLYMA.12G197500

1882. GERANIOL-DEHYDROGENASE-RXN
   NADP+ + geraniol => H+ + NADPH + geranial  (cytosol)
   Genes: GLYMA.13G255300 or GLYMA.15G059500

1883. RXN-9193
   geranial <=> neral  (cytosol)

1884. RXN-12307
   ATP + geraniol => H+ + ADP + geranyl monophosphate  (cytosol)
   Genes: GLYMA.18G059900

1885. RXN-8197
   H+ + NADPH + oxygen + geraniol => NADP+ + H2O + (6E)-8-hydroxygeraniol  (cytosol)
   Genes: GLYMA.18G223200 or GLYMA.09G076700 or GLYMA.13G265300 or GLYMA.20G148000 or GLYMA.20G147900 or GLYMA.12G160900 or GLYMA.10G200800 or GLYMA.11G108300 or GLYMA.U000100 or GLYMA.18G223000 or GLYMA.10G203500 or GLYMA.18G222900 or GLYMA.09G282300 or GLYMA.03G021200 or GLYMA.07G083000 or GLYMA.20G189600 or GLYMA.18G223100 or GLYMA.09G267300

1886. TRANS-OCTAPRENYLTRANSTRANSFERASE-RXN
   7 DELTA3-ISOPENTENYL-PP_c + geranyl diphosphate => 7 diphosphate + all-trans-nonaprenyl diphosphate  (cytosol)
   Genes: GLYMA.15G243100 or GLYMA.13G262200

1887. IPPISOM-RXN
   DELTA3-ISOPENTENYL-PP_c <=> CPD-4211_c  (cytosol)
   Genes: GLYMA.13G072500 or GLYMA.09G250200 or GLYMA.18G242300

1888. 4.2.3.27-RXN
   CPD-4211_c => diphosphate + isoprene  (cytosol)
   Genes: GLYMA.12G101700 or GLYMA.10G297200 or GLYMA.13G304700 or GLYMA.20G248300 or GLYMA.13G304600 or GLYMA.20G074400 or GLYMA.09G122500 or GLYMA.13G304800

1889. RXN-4303
   H+ + ATP + CPD-4211_c => diphosphate + N6-(delta;2-isopentenyl)-adenosine 5'-triphosphate  (cytosol)
   Genes: GLYMA.17G017400 or GLYMA.03G151800 or GLYMA.08G364900 or GLYMA.15G103800 or GLYMA.02G148600 or GLYMA.10G273500 or GLYMA.07G256700 or GLYMA.19G154400 or GLYMA.10G025300 or GLYMA.20G116500 or GLYMA.18G297300 or GLYMA.17G045700 or GLYMA.13G209100

1890. RXN-4305
   ADP + CPD-4211_c => diphosphate + N6-(delta;2-isopentenyl)-adenosine 5'-diphosphate  (cytosol)
   Genes: GLYMA.17G017400 or GLYMA.03G151800 or GLYMA.08G364900 or GLYMA.15G103800 or GLYMA.02G148600 or GLYMA.10G273500 or GLYMA.07G256700 or GLYMA.19G154400 or GLYMA.10G025300 or GLYMA.20G116500 or GLYMA.18G297300 or GLYMA.17G045700 or GLYMA.13G209100

1891. RXN-4307
   AMP + CPD-4211_c => diphosphate + N6-(delta;2-isopentenyl)-adenosine 5'-monophosphate  (cytosol)
   Genes: GLYMA.17G045700 or GLYMA.13G209100 or GLYMA.10G025300 or GLYMA.19G154400 or GLYMA.03G151800 or GLYMA.15G103800 or GLYMA.08G364900 or GLYMA.10G273500 or GLYMA.18G297300 or GLYMA.20G116500 or GLYMA.02G148600 or GLYMA.07G256700 or GLYMA.17G017400

1892. N6-(delta;2-isopentenyl)-adenosine 5'-monophosphate phosphoribohydrolase
   H2O + N6-(delta;2-isopentenyl)-adenosine 5'-monophosphate => D-ribofuranose 5-phosphate + N6-dimethylallyladenine  (cytosol)
   Genes: GLYMA.14G099500 or GLYMA.10G089000 or GLYMA.04G052600 or GLYMA.12G076700 or GLYMA.16G109500 or GLYMA.17G227200 or GLYMA.03G200800 or GLYMA.13G140900 or GLYMA.19G182100 or GLYMA.13G324700 or GLYMA.02G198300 or GLYMA.10G078500 or GLYMA.19G198400 or GLYMA.11G145100 or GLYMA.09G229100 or GLYMA.06G025200 or GLYMA.14G097200 or GLYMA.14G218100 or GLYMA.04G025100 or GLYMA.10G053800 or GLYMA.12G174900 or GLYMA.17G257200 or GLYMA.03G181300 or GLYMA.06G053000

1893. RXN-4621
   H+ + H2O + FAD + N6-dimethylallyladenine => 3-methyl-2-butenal + adenine + FADH2  (cytosol)
   Genes: GLYMA.15G170300 or GLYMA.13G104600 or GLYMA.09G063700 or GLYMA.09G063900 or GLYMA.19G135100 or GLYMA.03G133300 or GLYMA.17G054600 or GLYMA.09G063500 or GLYMA.17G054500 or GLYMA.13G104700

1894. RXN-7225
   CPD-4211_c + dalbergioidin => diphosphate + kievitone  (cytosol)

1895. RXN-7226
   CPD-4211_c + 2'-hydroxygenistein => diphosphate + 2,3-dehydrokievitone  (cytosol)

1896. RXN-7227
   H+ + NADPH + 2,3-dehydrokievitone => NADP+ + kievitone  (cytosol)

1897. RXN-11486
   geranylgeranyl diphosphate + 5 DELTA3-ISOPENTENYL-PP_c => 5 diphosphate + all-trans-nonaprenyl diphosphate  (cytosol)
   Genes: GLYMA.17G166000 or GLYMA.02G171800 or GLYMA.05G100400 or GLYMA.11G151600 or GLYMA.13G262200 or GLYMA.15G243100

1898. RXN-8813
   geranylgeranyl diphosphate + DELTA3-ISOPENTENYL-PP_c => diphosphate + geranylfarnesyl diphosphate  (cytosol)
   Genes: GLYMA.13G262200 or GLYMA.15G243100

1899. RXN-10464
   oxygen + H2O + norspermine => hydrogen peroxide + 3-aminopropanal + norspermidine  (cytosol)
   Genes: GLYMA.02G018800 or GLYMA.10G090700 or GLYMA.09G227500 or GLYMA.15G276500

1900. RXN-10625
   3 NADP+ + phytyl diphosphate => 3 H+ + 3 NADPH + geranylgeranyl diphosphate  (cytosol)
   Genes: GLYMA.02G273800 or GLYMA.17G100700 or GLYMA.05G026200

1901. phytoene synthase
   2 geranylgeranyl diphosphate => diphosphate + prephytoene diphosphate  (cytosol)
   Genes: GLYMA.18G000600 or GLYMA.02G283400 or GLYMA.11G256400 or GLYMA.14G209700 or GLYMA.02G240200 or GLYMA.08G306200 or GLYMA.18G111900 or GLYMA.18G121500 or GLYMA.14G031200

1902. phytoene synthase
   prephytoene diphosphate => diphosphate + 15-cis-phytoene  (cytosol)
   Genes: GLYMA.18G000600 or GLYMA.02G283400 or GLYMA.11G256400 or GLYMA.14G209700 or GLYMA.02G240200 or GLYMA.08G306200 or GLYMA.18G111900 or GLYMA.18G121500 or GLYMA.14G031200

1903. RXN-11355
   15-cis-phytoene + 2 a plastoquinone => 9,15,9'-tri-cis-zeta;-carotene + 2 a plastoquinol  (cytosol)
   Genes: GLYMA.11G253000 or GLYMA.18G003900 or GLYMA.05G120300

1904. RXN-11354
   9,15,9'-tri-cis-zeta;-carotene => 9,9'-di-cis-zeta;-carotene  (cytosol)
   Genes: GLYMA.11G252500 or GLYMA.18G004400

1905. 15-cis-phytoene desaturase
   15-cis-phytoene + a plastoquinone => a plastoquinol + 15,9'-di-cis-phytofluene  (cytosol)
   Genes: GLYMA.11G253000 or GLYMA.18G003900 or GLYMA.05G120300

1906. 15-cis-phytoene desaturase
   a plastoquinone + 15,9'-di-cis-phytofluene => 9,15,9'-tri-cis-zeta;-carotene + a plastoquinol  (cytosol)
   Genes: GLYMA.11G253000 or GLYMA.18G003900 or GLYMA.05G120300

1907. 2.5.1.41-RXN
   geranylgeranyl diphosphate + sn-glycerol 1-phosphate => diphosphate + 3-(O-geranylgeranyl)-sn-glycerol 1-phosphate  (cytosol)
   Genes: GLYMA.14G147300

1908. 5.5.1.13-RXN
   geranylgeranyl diphosphate => (-)-ent-copalyl diphosphate  (cytosol)
   Genes: GLYMA.03G154400 or GLYMA.19G157000 or GLYMA.03G154700 or GLYMA.03G154500 or GLYMA.19G156800

1909. 4.2.3.19-RXN
   (-)-ent-copalyl diphosphate => ent-kaurene + diphosphate  (cytosol)
   Genes: GLYMA.08G163900 or GLYMA.02G136000 or GLYMA.07G208900 or GLYMA.04G244200 or GLYMA.04G211100 or GLYMA.14G157400 or GLYMA.15G263300 or GLYMA.06G155000 or GLYMA.13G035600 or GLYMA.06G119100

1910. ent-kaurene 19-hydroxylase
   H+ + NADPH + oxygen + ent-kaurene => NADP+ + H2O + ent-kaurenol  (cytosol)
   Genes: GLYMA.03G154900 or GLYMA.15G002200 or GLYMA.13G371400

1911. ent-kaurenol 19-dehydrogenase
   H+ + NADPH + oxygen + ent-kaurenol => NADP+ + 2 H2O + ent-kaurenal  (cytosol)
   Genes: GLYMA.03G154900 or GLYMA.15G002200 or GLYMA.13G371400

1912. ent-kaurenal 19-hydroxylase
   NADPH + oxygen + ent-kaurenal => NADP+ + H2O + ent-kaur-16-en-19-oate  (cytosol)
   Genes: GLYMA.03G154900 or GLYMA.15G002200 or GLYMA.13G371400

1913. ent-kaurenoate monooxygenase
   H+ + NADPH + oxygen + ent-kaur-16-en-19-oate => NADP+ + H2O + ent-7alpha;-hydroxykaur-16-en-19-oate  (cytosol)
   Genes: GLYMA.15G135200 or GLYMA.09G029400

1914. ent-7alpha;-hydroxykaur-16-en-19-oate monooxygenase
   H+ + NADPH + oxygen + ent-7alpha;-hydroxykaur-16-en-19-oate => NADP+ + 2 H2O + gibberellin A12-aldehyde  (cytosol)
   Genes: GLYMA.15G135200 or GLYMA.09G029400

1915. RXN-6545
   H+ + NADPH + oxygen + gibberellin A12-aldehyde => NADP+ + H2O + gibberellin A14-aldehyde  (cytosol)
   Genes: GLYMA.07G015900

1916. GA12-aldehyde monooxygenase
   NADPH + oxygen + gibberellin A12-aldehyde => NADP+ + H2O + gibberellin A12  (cytosol)
   Genes: GLYMA.15G135200 or GLYMA.09G029400

1917. RXN-11387
   H+ + NADPH + oxygen + gibberellin A12 => NADP+ + H2O + 16alpha;, 17-epoxy gibberellin A12  (cytosol)
   Genes: GLYMA.18G218600 or GLYMA.11G201300 or GLYMA.03G106600 or GLYMA.18G218400

1918. RXN-11387
   H+ + NADH + oxygen + gibberellin A12 => NAD + H2O + 16alpha;, 17-epoxy gibberellin A12  (cytosol)
   Genes: GLYMA.18G218600 or GLYMA.11G201300 or GLYMA.03G106600 or GLYMA.18G218400

1919. RXN-13189
   2 H+ + 3 NADPH + 3 oxygen + ent-kaur-16-en-19-oate => 3 NADP+ + 4 H2O + gibberellin A12  (cytosol)
   Genes: GLYMA.15G135200 or GLYMA.09G029400

1920. RXN-13190
   2 H+ + 3 NADPH + 3 oxygen + ent-kaurene => 3 NADP+ + 4 H2O + ent-kaur-16-en-19-oate  (cytosol)
   Genes: GLYMA.03G154900 or GLYMA.15G002200 or GLYMA.13G371400

1921. RXN-10629
   NAD + 10-hydroxy-alpha;-humulene => H+ + NADH + zerumbone  (cytosol)
   Genes: GLYMA.03G208700

1922. RXN-10659
   NADP+ + a 3R-hydroxy cis delta;9-hexadecenoyl-[acp] => H+ + NADPH + a 3-oxo-cis-delta;9-hexadecenoyl-[acp]  (cytosol)

1923. myristoyl-ACP hydrolase activity
   H2O + a myristoyl-[acp] => H+ + a holo-[acyl-carrier protein] + myristate  (cytosol)
   Genes: GLYMA.03G002300

1924. RXN-10745
   H+ + NADPH + oxygen => NADP+ + hydrogen peroxide  (cytosol)
   Genes: GLYMA.20G029600 or GLYMA.08G018900 or GLYMA.07G130800 or GLYMA.08G005900 or GLYMA.05G198700 or GLYMA.06G162300 or GLYMA.03G236300 or GLYMA.05G212500 or GLYMA.11G020700 or GLYMA.19G233900 or GLYMA.20G236200 or GLYMA.09G073200 or GLYMA.04G203200 or GLYMA.10G152200 or GLYMA.01G222700 or GLYMA.15G182000 or GLYMA.05G021100 or GLYMA.17G078300

1925. RXN-10745
   H+ + NADH + oxygen => NAD + hydrogen peroxide  (cytosol)
   Genes: GLYMA.20G029600 or GLYMA.08G018900 or GLYMA.07G130800 or GLYMA.08G005900 or GLYMA.05G198700 or GLYMA.06G162300 or GLYMA.03G236300 or GLYMA.05G212500 or GLYMA.11G020700 or GLYMA.19G233900 or GLYMA.20G236200 or GLYMA.09G073200 or GLYMA.04G203200 or GLYMA.10G152200 or GLYMA.01G222700 or GLYMA.15G182000 or GLYMA.05G021100 or GLYMA.17G078300

1926. RXN-10756
   H2O + oleamide => oleate + ammonium  (cytosol)
   Genes: GLYMA.08G003100 or GLYMA.04G207800 or GLYMA.15G060700 or GLYMA.13G254200 or GLYMA.05G195500 or GLYMA.06G158000

1927. RXN-10763
   H2O + adenosine diphosphate D-ribose => 2 H+ + AMP + alpha;-D-ribose-1-phosphate  (cytosol)
   Genes: GLYMA.05G054900 or GLYMA.11G176200 or GLYMA.18G065700 or GLYMA.05G054800

1928. RXN-10769
   H2O + 4-methylumbelliferyl glucoside => beta;-D-glucose + 4-methylumbelliferone  (cytosol)
   Genes: GLYMA.09G178100 or GLYMA.07G100500 or GLYMA.11G132300

1929. RXN-10772
   H2O + beta;-gentiobiose => 2 beta;-D-glucose  (cytosol)
   Genes: GLYMA.09G178100 or GLYMA.07G100500 or GLYMA.11G132300

1930. cellobiose beta;-glucosidase
   H2O + beta;-D-cellobiose => 2 beta;-D-glucose  (cytosol)
   Genes: GLYMA.09G178100 or GLYMA.07G100500 or GLYMA.11G132300

1931. RXN-10774
   H2O + 5',5'''-diadenosine pentaphosphate => H+ + AMP + adenosine tetraphosphate  (cytosol)
   Genes: GLYMA.16G046400 or GLYMA.11G155900 or GLYMA.16G148600 or GLYMA.04G135000 or GLYMA.15G233700 or GLYMA.02G067500 or GLYMA.13G195300 or GLYMA.19G031200 or GLYMA.19G031500

1932. RXN-10811
   coenzyme A + H2O => 2 H+ + adenosine 3',5'-bisphosphate + 4'-phosphopantetheine  (cytosol)
   Genes: GLYMA.07G204200 or GLYMA.13G171900 or GLYMA.13G232600 or GLYMA.15G080100

1933. RXN-10841
   NADP+ + all-trans-retinol <=> H+ + NADPH + all-trans-retinal  (cytosol)
   Genes: GLYMA.18G019900 or GLYMA.09G166100 or GLYMA.11G237000 or GLYMA.02G078600 or GLYMA.16G216200 or GLYMA.06G126500 or GLYMA.18G244400 or GLYMA.04G237500 or GLYMA.02G193500 or GLYMA.09G248400

1934. retinal oxidase
   oxygen + H2O + all-trans-retinal => H+ + hydrogen peroxide + all-trans-retinoate  (cytosol)

1935. RXN-10862
   H2O + ADP => H+ + phosphate + AMP  (cytosol)
   Genes: GLYMA.02G107700 or GLYMA.01G154700 or GLYMA.01G047100 or GLYMA.11G089700 or GLYMA.16G043500 or GLYMA.16G043300 or GLYMA.16G043400

1936. RXN-10953
   H2O + 1D-myo-inositol 5-monophosphate => phosphate + myo-inositol  (cytosol)

1937. RXN-10954
   H2O + 1D-myo-inositol 6-monophosphate => phosphate + myo-inositol  (cytosol)

1938. RXN-10967
   H2O + 5',5'''-diadenosine hexaphosphate => H+ + AMP + adenosine pentaphosphate  (cytosol)
   Genes: GLYMA.16G046400 or GLYMA.11G155900 or GLYMA.16G148600 or GLYMA.04G135000 or GLYMA.15G233700 or GLYMA.02G067500 or GLYMA.13G195300 or GLYMA.19G031200 or GLYMA.19G031500

1939. RXN-11086
   phenoxy radical VII <=> quinol vinyl ether  (cytosol)

1940. RXN-11112
   H2O + angiotensin II => L-Phenylalanine + angiotensin-(1-7)  (cytosol)
   Genes: GLYMA.19G174600 or GLYMA.13G133300 or GLYMA.16G025500 or GLYMA.08G285100 or GLYMA.10G291000 or GLYMA.03G129900 or GLYMA.02G095700 or GLYMA.03G173700 or GLYMA.07G056500 or GLYMA.20G240100 or GLYMA.19G132200 or GLYMA.13G082400 or GLYMA.18G285700 or GLYMA.19G255200 or GLYMA.18G140500

1941. RXN-11151
   H+ + NADPH + aldehydo-D-galacturonate => NADP+ + aldehydo-L-galactonate  (cytosol)

1942. galactonolactonase
   H+ + aldehydo-L-galactonate => H2O + L-galactono-1,4-lactone  (cytosol)

1943. anol synthase
   NADPH + coumaryl acetate => NADP+ + Acetate + trans-anol  (cytosol)

1944. trans-anol O-methyltransferase
   S-adenosyl-L-methionine + trans-anol => H+ + S-adenosyl-L-homocysteine + t-anethole  (cytosol)
   Genes: GLYMA.07G048800

1945. RXN-11388
   H+ + NADPH + oxygen + gibberellin A9 => NADP+ + H2O + 16alpha;, 17-epoxy gibberellin A9  (cytosol)
   Genes: GLYMA.18G218600 or GLYMA.11G201300 or GLYMA.03G106600 or GLYMA.18G218400

1946. RXN-11388
   H+ + NADH + oxygen + gibberellin A9 => NAD + H2O + 16alpha;, 17-epoxy gibberellin A9  (cytosol)
   Genes: GLYMA.18G218600 or GLYMA.11G201300 or GLYMA.03G106600 or GLYMA.18G218400

1947. 8-oxo-dGTP diphosphatase
   H2O + 8-oxo-dGTP => H+ + diphosphate + 8-oxo-dGMP  (cytosol)
   Genes: GLYMA.02G131100 or GLYMA.02G118300 or GLYMA.01G090900 or GLYMA.U037000 or GLYMA.02G130900 or GLYMA.12G075000 or GLYMA.02G118100

1948. RXN-11397
   H2O + 8-oxo-GTP => H+ + diphosphate + 8-oxo-GMP  (cytosol)
   Genes: GLYMA.02G131100 or GLYMA.02G118300 or GLYMA.01G090900 or GLYMA.U037000 or GLYMA.02G130900 or GLYMA.02G118100

1949. RXN-11400
   7,9,9'-cis-neurosporene => 9'-cis-neurosporene  (cytosol)
   Genes: GLYMA.02G188200

1950. RXN-11412
   H+ + NADPH + oxygen + (Z)-phenylacetaldehyde oxime => NADP+ + 2 H2O + phenylacetonitrile oxide  (cytosol)
   Genes: GLYMA.04G189500 or GLYMA.U013600 or GLYMA.03G030800 or GLYMA.03G030300 or GLYMA.03G031400 or GLYMA.03G030600 or GLYMA.01G078300 or GLYMA.U013700 or GLYMA.03G030900 or GLYMA.03G031200 or GLYMA.03G031000 or GLYMA.03G029900 or GLYMA.17G255900 or GLYMA.18G100500 or GLYMA.03G030400 or GLYMA.03G030100

1951. RXN_11414_c
   H+ + NADPH + oxygen + 3-METHYLTHIOPROPANALDOXIME_c => NADP+ + 2 H2O + CPD-12389_c  (cytosol)

1952. RXN_11415_c
   H+ + NADPH + oxygen + CPDQT-341_c => NADP+ + 2 H2O + CPD-12392_c  (cytosol)

1953. RXN_11416_c
   NADP+ + CPDQT-343_c => H+ + NADPH + CPD-12395_c  (cytosol)

1954. RXN_11417_c
   H+ + NADPH + oxygen + CPDQT-405_c => NADP+ + 2 H2O + CPD-12398_c  (cytosol)

1955. RXN_11418_c
   H+ + NADPH + oxygen + CPDQT-350_c => NADP+ + 2 H2O + CPD-12401_c  (cytosol)

1956. RXN_11419_c
   H+ + NADPH + oxygen + CPDQT-262_c => NADP+ + 2 H2O + CPD-12404_c  (cytosol)

1957. RXN-11428
   H2O + phenylacetohydroximoyl-glutathione => L-glutamate + phenylacetohydroximoyl-cysteinylglycine  (cytosol)
   Genes: GLYMA.13G255900 or GLYMA.08G066900 or GLYMA.07G183100 or GLYMA.17G070700

1958. RXN-11505
   diphosphate + UDP-D-glucose => H+ + UTP + glucose-1-phosphate  (cytosol)
   Genes: GLYMA.04G245100 or GLYMA.06G118100

1959. 2.7.7.11-RXN
   H+ + alpha;-D-xylose 1-phosphate + UTP => diphosphate + UDP-alpha;-D-xylose  (cytosol)
   Genes: GLYMA.06G118100 or GLYMA.04G245100

1960. 2.7.7.44-RXN
   H+ + UTP + alpha;-D-glucuronate 1-phosphate => diphosphate + UDP-alpha;-D-glucuronate  (cytosol)
   Genes: GLYMA.06G118100 or GLYMA.06G242400 or GLYMA.04G245100

1961. RXN-14060
   UDP-alpha;-D-glucuronate + wogonin => H+ + UDP + wogonin 7-O-beta;-D-glucuronate  (cytosol)

1962. RXN-7770
   H+ + UDP-alpha;-D-glucuronate => CO2 + UDP-D-apiose  (cytosol)
   Genes: GLYMA.13G320500 or GLYMA.11G184400 or GLYMA.U025400 or GLYMA.12G084100 or GLYMA.12G180300 or GLYMA.12G087900 or GLYMA.11G190200

1963. soyasapogenol B glucuronosyltransferase
   UDP-alpha;-D-glucuronate + soyasapogenol B => H+ + UDP + soyasapogenol B-3-O-beta;-glucuronide  (cytosol)

1964. UDP-GLUCURONATE-4-EPIMERASE-RXN
   UDP-alpha;-D-glucuronate => UDP-alpha;-D-galacturonate  (cytosol)
   Genes: GLYMA.02G208000 or GLYMA.18G002200 or GLYMA.17G069600 or GLYMA.08G109100 or GLYMA.03G027300 or GLYMA.17G134300 or GLYMA.01G139500 or GLYMA.09G232900 or GLYMA.05G052100 or GLYMA.05G152300 or GLYMA.11G254900

1965. UDP-GLUCURONATE-DECARBOXYLASE-RXN
   H+ + UDP-alpha;-D-glucuronate => CO2 + UDP-alpha;-D-xylose  (cytosol)
   Genes: GLYMA.17G027300 or GLYMA.U025400 or GLYMA.11G184400 or GLYMA.13G320500 or GLYMA.13G334500 or GLYMA.15G040000 or GLYMA.11G190200 or GLYMA.12G084100 or GLYMA.03G214700 or GLYMA.10G045800 or GLYMA.11G141300 or GLYMA.10G018400 or GLYMA.07G246600 or GLYMA.12G064600 or GLYMA.12G143400 or GLYMA.12G087900 or GLYMA.02G018000 or GLYMA.11G141200 or GLYMA.13G133800 or GLYMA.19G211300 or GLYMA.12G180300 or GLYMA.12G064700

1966. NAG1P-URIDYLTRANS-RXN
   H+ + UTP + N-acetyl-alpha;-D-glucosamine 1-phosphate => diphosphate + UDP-N-acetyl-alpha;-D-glucosamine  (cytosol)
   Genes: GLYMA.12G133100 or GLYMA.09G113700 or GLYMA.10G114200 or GLYMA.08G086700 or GLYMA.05G132100

1967. RXN-12979
   ATP + UDP-N-acetyl-alpha;-D-glucosamine => H+ + ADP + UDP-N-acetyl-alpha;-D-glucosamine 3'-phosphate  (cytosol)
   Genes: GLYMA.02G140600 or GLYMA.19G161900 or GLYMA.10G033500 or GLYMA.03G159900

1968. RXN-13122
   UDP-N-acetyl-alpha;-D-glucosamine + 2-deoxystreptamine => H+ + UDP + 2'-N-acetylparomamine  (cytosol)
   Genes: GLYMA.13G339400

1969. RXN-8976
   UDP-N-acetyl-alpha;-D-glucosamine + undecaprenyl-diphospho-N-acetylmuramoyl-L-alanyl-gamma;-D-glutamyl-L-lysyl- D-alanyl-D-alanine => H+ + UDP + ditrans,octacis-undecaprenyldiphospho-N-acetyl-(N-acetylglucosaminyl)muramoyl-L-alanyl-gamma;-D-glutamyl-L-lysyl-D-alanyl-D-alanine  (cytosol)
   Genes: GLYMA.05G242000 or GLYMA.08G049500

1970. UDPNACETYLGLUCOSAMACYLTRANS-RXN
   UDP-N-acetyl-alpha;-D-glucosamine + an (3R)-3-hydroxymyristoyl-[acp] => a holo-[acyl-carrier protein] + UDP-3-O-[(3R)-3-hydroxymyristoyl]-N-acetyl-alpha;-D-glucosamine  (cytosol)
   Genes: GLYMA.01G003200 or GLYMA.07G128800

1971. UDPACYLGLCNACDEACETYL-RXN
   H2O + UDP-3-O-[(3R)-3-hydroxymyristoyl]-N-acetyl-alpha;-D-glucosamine => Acetate + UDP-3-O-(3-hydroxymyristoyl)-alpha;-D-glucosamine  (cytosol)
   Genes: GLYMA.02G085100

1972. UDPHYDROXYMYRGLUCOSAMNACETYLTRANS-RXN
   UDP-3-O-(3-hydroxymyristoyl)-alpha;-D-glucosamine + an (3R)-3-hydroxymyristoyl-[acp] => H+ + a holo-[acyl-carrier protein] + UDP-2,3-bis[O-(3R)-3-hydroxymyristoyl]-alpha;-D-glucosamine  (cytosol)
   Genes: GLYMA.11G002900 or GLYMA.01G240700

1973. LIPIDADISACCHARIDESYNTH-RXN
   UDP-2,3-bis[O-(3R)-3-hydroxymyristoyl]-alpha;-D-glucosamine + 2,3-bis[(3R)-3-hydroxymyristoyl]-alpha;-D-glucosaminyl 1-phosphate => H+ + UDP + lipid A disaccharide  (cytosol)
   Genes: GLYMA.02G100600

1974. TETRAACYLDISACC4KIN-RXN
   ATP + lipid A disaccharide => H+ + ADP + lipid IVA  (cytosol)
   Genes: GLYMA.08G318300 or GLYMA.18G095300

1975. LIPIDXSYNTHESIS-RXN
   H2O + UDP-2,3-bis[O-(3R)-3-hydroxymyristoyl]-alpha;-D-glucosamine => 2 H+ + 2,3-bis[(3R)-3-hydroxymyristoyl]-alpha;-D-glucosaminyl 1-phosphate + UMP  (cytosol)

1976. RXN-12196
   H2O + UTP => H+ + phosphate + UDP  (cytosol)
   Genes: GLYMA.02G107700 or GLYMA.01G154700 or GLYMA.01G047100 or GLYMA.11G089700 or GLYMA.01G158800

1977. RXN-12199
   2 H2O + UTP => 2 H+ + 2 phosphate + UMP  (cytosol)
   Genes: GLYMA.02G107700 or GLYMA.01G154700 or GLYMA.01G047100 or GLYMA.11G089700

1978. UDP-N-acetylgalactosamine diphosphorylase
   H+ + UTP + N-acetyl-alpha;-D-galactosamine 1-phosphate => diphosphate + UDP-N-acetyl-alpha;-D-galactosamine  (cytosol)
   Genes: GLYMA.08G086700 or GLYMA.05G132100

1979. RXN-14100
   UTP + 2'-deoxycytidine => H+ + UDP + dCMP  (cytosol)

1980. RXN-14139
   H2O + UTP => H+ + diphosphate + UMP  (cytosol)

1981. RXN-14325
   ATP + UTP + ammonium => 2 H+ + phosphate + ADP + CTP  (cytosol)

1982. RXN-3
   H+ + UTP + alpha;-D-galacturonate 1-phosphate => diphosphate + UDP-alpha;-D-galacturonate  (cytosol)

1983. RXN-11524
   H2O + petiveriin => pyruvate + ammonium + phenylmethanesulfenate  (cytosol)
   Genes: GLYMA.01G009200 or GLYMA.04G085700 or GLYMA.14G062400 or GLYMA.06G087200 or GLYMA.19G097600 or GLYMA.06G087300 or GLYMA.14G145400

1984. RXN-11531
   H+ + NADPH + oxygen + 3-epi-6-deoxocathasterone => NADP+ + H2O + 6-deoxotyphasterol  (cytosol)
   Genes: GLYMA.02G104100 or GLYMA.02G104000 or GLYMA.02G051600 or GLYMA.11G073300 or GLYMA.08G193900 or GLYMA.04G030100 or GLYMA.01G170000 or GLYMA.07G010700

1985. RXN-4241
   oxygen + 6-deoxotyphasterol => H2O + typhasterol  (cytosol)
   Genes: GLYMA.13G052900 or GLYMA.19G033900 or GLYMA.08G250000 or GLYMA.18G272300

1986. RXN-11538
   H+ + NADPH + oxygen + typhasterol => NADP+ + H2O + 7-oxatyphasterol  (cytosol)
   Genes: GLYMA.18G272300 or GLYMA.08G250000 or GLYMA.19G033900 or GLYMA.13G052900

1987. RXN-11537
   H+ + NADPH + oxygen + teasterone => NADP+ + H2O + 7-oxateasterone  (cytosol)
   Genes: GLYMA.18G272300 or GLYMA.08G250000 or GLYMA.19G033900 or GLYMA.13G052900

1988. RXN-11539
   7-oxateasterone => 7-oxatyphasterol  (cytosol)

1989. carboxynorspermidine synthase
   NADP+ + H2O + carboxynorspermidine => H+ + NADPH + propane-1,3-diamine + L-aspartate-semialdehyde  (cytosol)
   Genes: GLYMA.12G021500

1990. carboxyspermidine synthase
   NADP+ + H2O + carboxyspermidine => H+ + NADPH + putrescine + L-aspartate-semialdehyde  (cytosol)
   Genes: GLYMA.12G021500

1991. RXN-11623
   oxygen + H2O + S-(2E,6E)-farnesyl-L-cysteine => hydrogen peroxide + L-cysteine + (2E,6E)-farnesal  (cytosol)
   Genes: GLYMA.06G155700

1992. FARNESOL-DEHYDROGENASE-RXN
   H+ + NADPH + (2E,6E)-farnesal => NADP+ + (2E,6E)-farnesol  (cytosol)

1993. RXN-12304
   ATP + (2E,6E)-farnesol => H+ + ADP + 2-trans,-6-trans-farnesyl monophosphate  (cytosol)
   Genes: GLYMA.18G059900

1994. farnesol dehydrogenase (NAD+)
   NAD + (2E,6E)-farnesol => H+ + NADH + (2E,6E)-farnesal  (cytosol)
   Genes: GLYMA.06G038700

1995. RXN-11619
   NAD + H2O + (2E,6E)-farnesal => 2 H+ + NADH + (2-trans-6-trans)-farnesoate  (cytosol)

1996. 3-oxo-myristate decarboxylase
   H+ + 3-oxo-myristate => CO2 + 2-tridecanone  (cytosol)
   Genes: GLYMA.07G117900 or GLYMA.07G118000 or GLYMA.11G059500 or GLYMA.01G182700 or GLYMA.11G059400 or GLYMA.01G181300

1997. RXN-11695
   FAD => AMP + riboflavin cyclic-4',5'-phosphate  (cytosol)
   Genes: GLYMA.07G107100 or GLYMA.09G170600

1998. RXN-11811
   H+ + ammonia <=> ammonium  (cytosol)

1999. RXN-11832
   ATP + CMP => ADP + CDP  (cytosol)
   Genes: GLYMA.09G232300 or GLYMA.12G004200 or GLYMA.07G121000 or GLYMA.03G102700

2000. 4alpha;,14alpha;-dimethyl-5alpha;-cholesta-8,24-dien-3beta;-ol 14-demethylase
   2 H+ + 3 NADPH + 3 oxygen + 4alpha;,14alpha;-dimethyl-5alpha;-cholesta-8,24-dien-3beta;-ol => 3 NADP+ + 4 H2O + Formate + 4alpha;-methyl-5alpha;-cholesta-8,14,24-trien-3beta;-ol  (cytosol)

2001. 5-epiaristolochene 1,3-dihydroxylase
   2 H+ + 2 NADPH + 2 oxygen + (+)-5-epi-aristolochene => 2 NADP+ + 2 H2O + capsidiol  (cytosol)
   Genes: GLYMA.18G080100

2002. 3-deoxy-D-manno-octulosonate hydrolase
   H2O + (KDO)2-lipid A => 3-deoxy-D-manno-octulosonate + KDO-lipid A  (cytosol)
   Genes: GLYMA.13G092900 or GLYMA.13G092800 or GLYMA.17G067600

2003. RXN_11956_c
   H+ + NADH + oxygen + CPD-12860_c => NAD + H2O + CPD-12917_c  (cytosol)

2004. RXN_11957_c
   H+ + NADH + oxygen + CPD-12917_c => NAD + 2 H2O + CPD-12927_c  (cytosol)

2005. RXN-12042
   ATP + UDP-N-acetylmuramoyl-L-alanyl--D-glutamate + D-lysine => H+ + phosphate + ADP + UDP-N-acetylmuramoyl-L-alanyl-gamma;-D-glutamyl-D-lysine  (cytosol)
   Genes: GLYMA.08G015200 or GLYMA.05G208600

2006. N,N-dihydroxy-L-tryptophan carboxy-lyase
   H+ + N,N-dihydroxy-L-tryptophan => CO2 + H2O + E-indol-3-ylacetaldoxime  (cytosol)

2007. RXN-11413
   H+ + NADPH + oxygen + E-indol-3-ylacetaldoxime => NADP+ + 2 H2O + indole-3-acetonitrile oxide  (cytosol)
   Genes: GLYMA.03G030600 or GLYMA.03G030100 or GLYMA.03G030400 or GLYMA.03G031400 or GLYMA.03G030900 or GLYMA.18G100500 or GLYMA.17G255900 or GLYMA.U013700 or GLYMA.03G031000 or GLYMA.03G031200 or GLYMA.03G030300 or GLYMA.01G078300 or GLYMA.03G030800 or GLYMA.03G029900 or GLYMA.U013600 or GLYMA.04G189500

2008. indol-3-ylacetaldoxime isomerase
   E-indol-3-ylacetaldoxime <=> (Z)-indol-3-ylacetaldoxime  (cytosol)

2009. RXN-12070
   H2O + (2Z,4E,7E)-2-hydroxy-6-oxonona-2,4,7-triene-1,9-dioate => H+ + fumarate + (2Z)-2-hydroxypenta-2,4-dienoate  (cytosol)
   Genes: GLYMA.06G057200 or GLYMA.20G025700 or GLYMA.06G140200 or GLYMA.02G116200 or GLYMA.01G058400

2010. RXN-12085
   NADP+ + cortisol => H+ + NADPH + cortisone  (cytosol)
   Genes: GLYMA.05G203300 or GLYMA.05G203400 or GLYMA.01G227900 or GLYMA.08G010800 or GLYMA.05G203200 or GLYMA.11G015100

2011. RXN-12086
   H2O + tributyrin => H+ + butanoate + 1,2-dibutyrin  (cytosol)
   Genes: GLYMA.10G203300

2012. RXN-12087
   H2O + vinylacetate => Formate + allyl alcohol  (cytosol)
   Genes: GLYMA.10G203300

2013. ALLYL-ALCOHOL-DEHYDROGENASE-RXN
   NADP+ + allyl alcohol => H+ + NADPH + acrolein  (cytosol)
   Genes: GLYMA.03G066800 or GLYMA.09G229500 or GLYMA.12G006800 or GLYMA.03G066600 or GLYMA.01G102500 or GLYMA.01G102900 or GLYMA.03G070100 or GLYMA.01G102600 or GLYMA.18G187600 or GLYMA.07G137200 or GLYMA.03G066700 or GLYMA.18G187900 or GLYMA.03G091300 or GLYMA.03G098900 or GLYMA.12G193400 or GLYMA.13G309100 or GLYMA.07G123200 or GLYMA.03G098800 or GLYMA.03G098500 or GLYMA.03G099000 or GLYMA.18G298200 or GLYMA.03G097600 or GLYMA.03G098600 or GLYMA.12G193500 or GLYMA.08G363900 or GLYMA.06G222500

2014. RXN-12281
   H+ + NADPH + acrolein => NADP+ + propanal  (cytosol)

2015. RXN-9561
   propanal + norfuraneol => H2O + (2E)-4-hydroxy-5-methyl-2-propylidene-3(2H)-furanone  (cytosol)

2016. RXN-9567
   H+ + NADPH + (2E)-4-hydroxy-5-methyl-2-propylidene-3(2H)-furanone => NADP+ + 4-hydroxy-5-methyl-2-propyl-3(2H)-furanone  (cytosol)
   Genes: GLYMA.19G008700 or GLYMA.19G008300 or GLYMA.19G008500 or GLYMA.19G008600 or GLYMA.16G073600

2017. 3-dehydroshikimate dehydrogenase
   NADP+ + 3-dehydroshikimate => H+ + NADPH + 3,5-didehydroshikimate  (cytosol)
   Genes: GLYMA.08G264000 or GLYMA.01G082200 or GLYMA.20G230300

2018. RXN-12132
   3,5-didehydroshikimate => gallate  (cytosol)

2019. RXN-12140
   H2O + (9Z,12Z)-15,16-epoxyoctadeca-9,12-dienoate => (9Z,12Z)-15,16-dihydroxyoctadeca-9,12-dienoate  (cytosol)

2020. RXN-12141
   H2O + (12Z,15Z)-9,10-epoxyoctadeca-12,15-dienoate => (12Z,15Z)-9,10-dihydroxyoctadeca-12,15-dienoate  (cytosol)

2021. RXN-12142
   H2O + (9Z,15Z)-12,13-epoxy-octadeca-9,15-dienoate => (9Z,15Z)-12,13-dihydroxyoctadeca-9,15-dienoate  (cytosol)

2022. behenate omega;-hydroxylase
   H+ + NADPH + oxygen + behenate => NADP+ + H2O + 22-hydroxydocosanoate  (cytosol)
   Genes: GLYMA.19G003500 or GLYMA.11G100100 or GLYMA.09G282700 or GLYMA.20G002700

2023. RXN-12156
   NADP+ + 22-hydroxydocosanoate => H+ + NADPH + 22-oxo-docosanoate  (cytosol)

2024. RXN-12157
   NADP+ + H2O + 22-oxo-docosanoate => 2 H+ + NADPH + docosanedioate  (cytosol)

2025. RXN-12197
   H2O + UDP => H+ + phosphate + UMP  (cytosol)
   Genes: GLYMA.02G107700 or GLYMA.01G154700 or GLYMA.01G047100 or GLYMA.11G089700

2026. RXN-12292
   H+ + NADPH + (cis)-crotonaldehyde => NADP+ + butanal  (cytosol)

2027. RXN-12295
   H+ + NADPH + 1-penten-3-one => NADP+ + 1-pentan-3-one  (cytosol)

2028. RXN-12296
   H+ + NADPH + trans-4-hexen-3-one => NADP+ + hexan-3-one  (cytosol)

2029. RXN-12297
   H+ + NADPH + trans-2-pentenal => NADP+ + trans-2-pentenol  (cytosol)
   Genes: GLYMA.03G241400 or GLYMA.01G102900 or GLYMA.10G155300 or GLYMA.20G233000 or GLYMA.19G238900 or GLYMA.03G238800

2030. RXN-12325
   ATP + geranylgeraniol => H+ + ADP + all-trans-geranyl-geranyl monophosphate  (cytosol)
   Genes: GLYMA.18G059900

2031. RXN-12428
   H2O + neo-lambda;-carrahexaose => neo-lambda;-carratetraose + neo-lambda;-carrabiose  (cytosol)
   Genes: GLYMA.03G076900 or GLYMA.01G111300

2032. RXN-12430
   H2O + 1-palmitoyl-2-linoleoyl-phosphatidylcholine => H+ + palmitate + 1-18:2-lysophosphatidylcholine  (cytosol)
   Genes: GLYMA.15G081400 or GLYMA.13G231100 or GLYMA.12G129200 or GLYMA.07G204800

2033. RXN-12451
   H+ + NADPH + (+)-pinoresinol => NADP+ + (-)-lariciresinol  (cytosol)
   Genes: GLYMA.09G211500 or GLYMA.16G103900

2034. (-)-lariciresinol reductase
   H+ + NADPH + (-)-lariciresinol => NADP+ + (+)-secoisolariciresinol  (cytosol)
   Genes: GLYMA.09G211500 or GLYMA.16G103900 or GLYMA.06G001000 or GLYMA.01G009500

2035. RXN-12567
   (S)-3-hydroxyhexanoyl-CoA => H2O + trans-hex-2-enoyl-CoA  (cytosol)
   Genes: GLYMA.17G034100 or GLYMA.07G239200 or GLYMA.01G088700

2036. 3-hydroxyhexanoyl-CoA dehydrogenase
   NAD + (S)-3-hydroxyhexanoyl-CoA => H+ + NADH + 3-oxohexanoyl-CoA  (cytosol)

2037. RXN-12613
   H2O + aminomethylpyrimidine => ammonium + hydroxymethylpyrimidine  (cytosol)
   Genes: GLYMA.20G226700 or GLYMA.10G164300

2038. RXN-12642
   NADP+ + sphinganine (C20) => H+ + NADPH + 3-dehydrosphinganine (C20)  (cytosol)
   Genes: GLYMA.13G207200 or GLYMA.15G105400

2039. RXN-12645
   NADP+ + L-threo-sphinganine => H+ + NADPH + 3-dehydrosphinganine  (cytosol)
   Genes: GLYMA.13G207200 or GLYMA.15G105400

2040. RXN-12673
   H+ + NADPH + perakine => NADP+ + raucaffrinoline  (cytosol)
   Genes: GLYMA.10G243700 or GLYMA.06G260200 or GLYMA.10G161700 or GLYMA.08G259500 or GLYMA.06G260300 or GLYMA.03G248700 or GLYMA.03G248400 or GLYMA.03G248500 or GLYMA.19G244200 or GLYMA.03G248600 or GLYMA.19G098800 or GLYMA.03G246700 or GLYMA.10G243600 or GLYMA.10G109700 or GLYMA.19G098700 or GLYMA.16G119300 or GLYMA.19G255400 or GLYMA.16G082100 or GLYMA.12G141600

2041. 30-hydroxy-beta;-amyrin 11-hydroxylase
   H+ + NADPH + oxygen + 30-hydroxy-beta;-amyrin => NADP+ + H2O + 11alpha;,30-dihydroxy-beta;-amyrin  (cytosol)
   Genes: GLYMA.01G199800

2042. 11alpha;,30-dihydroxy-beta;-amyrin dehydrogenase
   H+ + NADPH + oxygen + 11alpha;,30-dihydroxy-beta;-amyrin => NADP+ + 2 H2O + 30-hydroxy-11-oxo-beta;-amyrin  (cytosol)
   Genes: GLYMA.13G261700 or GLYMA.15G243300 or GLYMA.15G244300 or GLYMA.13G262000 or GLYMA.15G245100 or GLYMA.06G227400 or GLYMA.08G238100 or GLYMA.06G227300 or GLYMA.06G238500 or GLYMA.13G277100 or GLYMA.13G262100 or GLYMA.15G245300 or GLYMA.15G244200 or GLYMA.09G102200

2043. RXN-12686
   H2O + pheophytin b => H+ + pheophorbide b + phytol  (cytosol)
   Genes: GLYMA.09G226000 or GLYMA.12G010600 or GLYMA.10G135400 or GLYMA.09G230500 or GLYMA.20G214000 or GLYMA.U018300 or GLYMA.02G055200 or GLYMA.16G138000 or GLYMA.18G000300

2044. phytol dehydrogenase
   NAD + phytol => H+ + NADH + phytenal  (cytosol)

2045. phytenal dehydrogenase
   NAD + H2O + phytenal => 2 H+ + NADH + phytenate  (cytosol)

2046. RXN-12718
   H2O + (1E,2Z)-3-hydroxy-5,9,17-trioxo-4,5:9,10-disecoandrosta-1 (10),2-dien-4-oate => H+ + 3-[(3aS,4S,7aS)-7a-methyl-1,5-dioxo-octahydro-1H-inden-4-yl]propanoate + (2Z,4Z)-2-hydroxyhexa-2,4-dienoate  (cytosol)
   Genes: GLYMA.20G217600 or GLYMA.10G111700 or GLYMA.11G209300 or GLYMA.03G194800 or GLYMA.04G056700

2047. RXN-12753
   NADH + H2O => (S)-NADHX  (cytosol)

2048. NADH-forming)
   ATP + (S)-NADHX => H+ + NADH + phosphate + ADP  (cytosol)
   Genes: GLYMA.17G016200 or GLYMA.07G257800

2049. NAD(P)H-hydrate epimerase
   (R)-NADHX <=> (S)-NADHX  (cytosol)
   Genes: GLYMA.04G093600 or GLYMA.06G095500

2050. RXN-12754
   NADH + H2O => (R)-NADHX  (cytosol)

2051. RXN-12799
   H+ + NADPH + oxygen + abieta-7,13-dien-18-ol => NADP+ + 2 H2O + abieta-7,13-diene-18-al  (cytosol)
   Genes: GLYMA.01G047300 or GLYMA.20G050000 or GLYMA.03G021500 or GLYMA.12G154100 or GLYMA.06G241200 or GLYMA.01G122300 or GLYMA.07G083400 or GLYMA.08G140500 or GLYMA.09G186400 or GLYMA.20G152300 or GLYMA.07G083200 or GLYMA.05G182800 or GLYMA.03G020400 or GLYMA.08G140600 or GLYMA.09G160900 or GLYMA.07G083300 or GLYMA.16G133800 or GLYMA.16G210300 or GLYMA.07G089700 or GLYMA.03G021600

2052. RXN-8510
   NADPH + oxygen + abieta-7,13-diene-18-al => NADP+ + H2O + abieta-7,13-diene-18-oate  (cytosol)
   Genes: GLYMA.09G160900 or GLYMA.16G210300 or GLYMA.01G047300 or GLYMA.01G122300

2053. RXN-12884
   H+ + NADPH + oxygen + ent-cassa-12,15-diene => NADP+ + H2O + ent-11beta;-hydroxycassa-12,15-diene  (cytosol)

2054. RXN-12893
   3 H+ + hydrogen carbonate + cyanate => 2 CO2 + ammonium  (cytosol)
   Genes: GLYMA.10G005200

2055. RXN-12894
   H+ + H2O + (Z)-3-ureidoacrylate peracid => CO2 + ammonium + (Z)-3-peroxyaminoacrylate  (cytosol)
   Genes: GLYMA.07G018600 or GLYMA.08G203800

2056. RXN-12895
   H+ + H2O + (Z)-2-methylureidoacrylate peracid => CO2 + ammonium + (Z)-2-methyl-peroxyaminoacrylate  (cytosol)
   Genes: GLYMA.07G018600 or GLYMA.08G203800

2057. peroxyureidoacrylate/ureidoacrylate amidohydrolase
   H2O + (Z)-2-methylureidoacrylate peracid => H+ + carbamate + (Z)-2-methyl-peroxyaminoacrylate  (cytosol)
   Genes: GLYMA.07G018600 or GLYMA.08G203800

2058. RXN-12898
   NADP+ + (S)-benzoin => H+ + NADPH + benzil  (cytosol)
   Genes: GLYMA.15G135500 or GLYMA.09G029700

2059. dTDP-4-oxo-2,6-dideoxy-D-glucose 4-ketoreductase (dTDP-D-oliose producing)
   NADP+ + dTDP-D-oliose => H+ + NADPH + dTDP-4-oxo-2,6-dideoxy-alpha;-D-glucose  (cytosol)
   Genes: GLYMA.18G042600

2060. dTDP-3,4-diketo-2,6-dideoxy-D-glucose 3-ketoreductase
   NADP+ + dTDP-4-oxo-2,6-dideoxy-alpha;-D-glucose => 2 H+ + NADPH + dTDP-(2R,6S)-6-hydroxy-2-methyl-3-oxo-3,6-dihydro-2H-pyran-4-olate  (cytosol)
   Genes: GLYMA.11G214100 or GLYMA.20G172400

2061. RXN-12943
   H+ + dTDP-(2R,6S)-6-hydroxy-2-methyl-3-oxo-3,6-dihydro-2H-pyran-4-olate => dTDP-3,4-didehydro-2,6-dideoxy-alpha;-D-glucose  (cytosol)

2062. RXN-15234
   dTDP-3,4-didehydro-2,6-dideoxy-alpha;-D-glucose => H+ + dTDP + maltol  (cytosol)

2063. DTDPKIN-RXN
   ATP + dTDP <=> ADP + TTP  (cytosol)
   Genes: GLYMA.07G115900 or GLYMA.03G109500

2064. RXN-14200
   2 H2O + TTP => 2 H+ + 2 phosphate + dTMP  (cytosol)

2065. DTMPKI-RXN
   ATP + dTMP <=> ADP + dTDP  (cytosol)
   Genes: GLYMA.13G277200

2066. RXN-14213
   H2O + dTDP => H+ + phosphate + dTMP  (cytosol)

2067. RXN0-5107
   H2O + TTP => H+ + diphosphate + dTMP  (cytosol)

2068. THYMIDINE-TRIPHOSPHATASE-RXN
   H2O + TTP => H+ + phosphate + dTDP  (cytosol)

2069. dTDP-3,4-diketo-2,6-dideoxy-D-glucose 3-ketoreductase
   NAD + dTDP-4-oxo-2,6-dideoxy-alpha;-D-glucose => 2 H+ + NADH + dTDP-(2R,6S)-6-hydroxy-2-methyl-3-oxo-3,6-dihydro-2H-pyran-4-olate  (cytosol)
   Genes: GLYMA.11G214100 or GLYMA.20G172400

2070. dTDP-(2R,6S)-6-hydroxy-2-methyl-3-oxo-3,6-dihydro-2H-pyran-4-olate 3-ketoreductase (dTDP-4-dehydro-2,6-dideoxy-alpha;-D-allose-forming)
   NADP+ + dTDP-4-dehydro-2,6-dideoxy-alpha;-D-allose => 2 H+ + NADPH + dTDP-(2R,6S)-6-hydroxy-2-methyl-3-oxo-3,6-dihydro-2H-pyran-4-olate  (cytosol)
   Genes: GLYMA.05G165200 or GLYMA.08G122600 or GLYMA.02G005200

2071. dTDP-(2R,6S)-6-hydroxy-2-methyl-3-oxo-3,6-dihydro-2H-pyran-4-olate 3-ketoreductase (dTDP-4-dehydro-2,6-dideoxy-alpha;-D-allose-forming)
   NAD + dTDP-4-dehydro-2,6-dideoxy-alpha;-D-allose => 2 H+ + NADH + dTDP-(2R,6S)-6-hydroxy-2-methyl-3-oxo-3,6-dihydro-2H-pyran-4-olate  (cytosol)
   Genes: GLYMA.05G165200 or GLYMA.08G122600 or GLYMA.02G005200

2072. RXN-13008
   NADP+ + 3R-hydroxy-docosapentaenoyl [acp] => H+ + NADPH + a 3-oxo-docosapentaenoyl [acp]  (cytosol)